Cardiolipin Biosynthesis CL(i-12:0/i-12:0/a-25:0/i-17:0) (SMP0051163, PW052071)

Organism: Homo sapiens
Category: Disease

Description
Cardiolipin (CL) is an important component of the inner mitochondrial membrane where it constitutes about 20% of the total lipid composition. It is essential for the optimal function of numerous enzymes that are involved in mitochondrial energy metabolism. (Wikipedia) Cardiolipin biosynthesis occurs mainly in the mitochondria, but there also exists an alternative synthesis route for CDP-diacylglycerol that takes place in the endoplasmic reticulum. This second route may supplement this pathway. All membrane-localized enzymes are coloured dark green in the image. First, dihydroxyacetone phosphate (or glycerone phosphate) from glycolysis is used by the cytosolic enzyme glycerol-3-phosphate dehydrogenase [NAD(+)] to synthesize sn-glycerol 3-phosphate. Second, the mitochondrial outer membrane enzyme glycerol-3-phosphate acyltransferase esterifies an acyl-group to the sn-1 position of sn-glycerol 3-phosphate to form 1-acyl-sn-glycerol 3-phosphate (lysophosphatidic acid or LPA). Third, the enzyme 1-acyl-sn-glycerol-3-phosphate acyltransferase converts LPA into phosphatidic acid (PA or 1,2-diacyl-sn-glycerol 3-phosphate) by esterifying an acyl-group to the sn-2 position of the glycerol backbone. PA is then transferred to the inner mitochondrial membrane to continue cardiolipin synthesis. Fourth, magnesium-dependent phosphatidate cytidylyltransferase catalyzes the conversion of PA into CDP-diacylglycerol. Fifth, CDP-diacylglycerol--glycerol-3-phosphate 3-phosphatidyltransferase synthesizes phosphatidylglycerophosphate (PGP). Sixth, phosphatidylglycerophosphatase and protein-tyrosine phosphatase dephosphorylates PGP to form phosphatidylglycerol (PG). Last, cardiolipin synthase catalyzes the synthesis of cardiolipin by transferring a phosphatidyl group from a second CDP-diacylglycerol to PG. It requires a divalent metal cation cofactor. Newly synthesized cardiolipins undergo remodeling, a process carried out by the enzyme tafazzin. A mutated tafazzin gene disrupts this post-synthetic remodeling and causes Barth syndrome (BTHS), an X-linked human disease (PMID: 16973164). BTHS patients seem to lack acyl specificity and consequently, many potential cardiolipin species can exist (PMID: 16226238).

Reactions
1. NADH + Dihydroxyacetone phosphate + Hydrogen Ion => NAD + Glycerol 3-phosphate; enzyme: Glycerol-3-phosphate dehydrogenase [NAD(+)], cytoplasmic (GPD1)
2. Isododecanoyl-CoA + Glycerol 3-phosphate => Coenzyme A + LPA(i-12:0/0:0); enzyme: Glycerol-3-phosphate acyltransferase 1, mitochondrial (GPAM)
3. LPA(i-12:0/0:0) + Isododecanoyl-CoA => Coenzyme A + PA(i-12:0/i-12:0); enzyme: 1-acyl-sn-glycerol-3-phosphate acyltransferase epsilon (AGPAT5)
4. PA(i-12:0/i-12:0) + Cytidine triphosphate => Pyrophosphate + CDP-DG(i-12:0/i-12:0); enzyme: Phosphatidate cytidylyltransferase 2 (CDS2); EC 2.7.7.41
5. CDP-DG(i-12:0/i-12:0) + Glycerol 3-phosphate => Cytidine monophosphate + PGP(i-12:0/i-12:0); enzyme: CDP-diacylglycerol--glycerol-3-phosphate 3-phosphatidyltransferase, mitochondrial (PGS1); EC 2.7.8.5
6. Water + PGP(i-12:0/i-12:0) => PG(i-12:0/i-12:0) + Phosphate; enzyme: Phosphatidylglycerophosphatase and protein-tyrosine phosphatase 1 (PTPMT1)
7. PG(i-12:0/i-12:0) + CDP-DG(a-25:0/i-17:0) => Cytidine monophosphate + CL(i-12:0/i-12:0/a-25:0/i-17:0); enzyme: Cardiolipin synthase (CRLS1)

Linked pathways
Glycolysis via Dihydroxyacetone phosphate

Proteins
Phosphatidate cytidylyltransferase 2 (CDS2, O95674); Cardiolipin synthase (CRLS1, Q9UJA2); CDP-diacylglycerol--glycerol-3-phosphate 3-phosphatidyltransferase, mitochondrial (PGS1, Q32NB8); Glycerol-3-phosphate acyltransferase 1, mitochondrial (GPAM, Q9HCL2); Glycerol-3-phosphate dehydrogenase [NAD(+)], cytoplasmic (GPD1, P21695); Phosphatidylglycerophosphatase and protein-tyrosine phosphatase 1 (PTPMT1, Q8WUK0); 1-acyl-sn-glycerol-3-phosphate acyltransferase epsilon (AGPAT5, Q9NUQ2)

Metabolites
CDP-DG(a-25:0/i-17:0); CDP-DG(i-12:0/i-12:0); CL(i-12:0/i-12:0/a-25:0/i-17:0); Coenzyme A; Cytidine monophosphate; Cytidine triphosphate; Dihydroxyacetone phosphate; Glycerol 3-phosphate; Hydrogen Ion; Isododecanoyl-CoA; LPA(i-12:0/0:0); NAD; NADH; PA(i-12:0/i-12:0); PG(i-12:0/i-12:0); PGP(i-12:0/i-12:0); Phosphate; Pyrophosphate; Water

References
PMID 16678169, PMID 21173190, PMID 22409430, PMID 18238778, PMID 16460752, PMID 24549054, PMID 7772607, PMID 14702039, PMID 17974005